A KEGG organism pathway
Organism: Amycolatopsis mediterranei U32 (Prokaryotes > Bacteria > Actinomycetota > Amycolatopsis)
Projected from a reference pathway through KEGG orthologs, so not all of it need apply to this organism.

## Reaction sequence 1
(1) L-Glutamate => L-Glutamyl-tRNA(Glu). tRNA(Glu) + L-Glutamate + ATP <=> L-Glutamyl-tRNA(Glu) + Diphosphate + AMP (R05578, EC 6.1.1.17). Catalysed by glutamyl-tRNA synthetase: gltX (AMED_4135).
(2) L-Glutamyl-tRNA(Glu) => (S)-4-Amino-5-oxopentanoate. L-Glutamyl-tRNA(Glu) + NADPH + H+ <=> (S)-4-Amino-5-oxopentanoate + tRNA(Glu) + NADP+ (R04109, EC 1.2.1.70). Catalysed by glutamyl-tRNA reductase: hemA (AMED_0480).
(3) (S)-4-Amino-5-oxopentanoate => 5-Aminolevulinate. 5-Aminolevulinate <=> (S)-4-Amino-5-oxopentanoate (R02272, EC 5.4.3.8). Catalysed by glutamate-1-semialdehyde 2,1-aminomutase: hemL (AMED_0494), hemL (AMED_0560).
(4) 5-Aminolevulinate => Porphobilinogen. 2 5-Aminolevulinate <=> Porphobilinogen + 2 H2O (R00036, EC 4.2.1.24). Catalysed by porphobilinogen synthase: hemB (AMED_0485).
(5) Porphobilinogen => Hydroxymethylbilane. 4 Porphobilinogen + H2O <=> Hydroxymethylbilane + 4 Ammonia (R00084, EC 2.5.1.61). Catalysed by hydroxymethylbilane synthase: hemC (AMED_0481).
(6) Hydroxymethylbilane => Uroporphyrinogen III. Hydroxymethylbilane <=> Uroporphyrinogen III + H2O (R03165, EC 4.2.1.75). Catalysed by uroporphyrinogen-III synthase: hemD (AMED_1126), hemD (AMED_1131); uroporphyrinogen III methyltransferase / synthase: hemD (AMED_0482).
(7) Uroporphyrinogen III => Coproporphyrinogen III. Uroporphyrinogen III <=> Coproporphyrinogen III + 4 CO2 (R03197, EC 4.1.1.37). Catalysed by uroporphyrinogen decarboxylase: hemE (AMED_2643).
(8) Coproporphyrinogen III => Protoporphyrinogen IX. Coproporphyrinogen III + Oxygen <=> Protoporphyrinogen IX + 2 CO2 + 2 H2O (R03220, EC 1.3.3.3). Catalysed by coproporphyrinogen III oxidase: hemF (AMED_2788).
(9) Protoporphyrinogen IX => Protoporphyrin. Protoporphyrinogen IX + 3 Oxygen <=> Protoporphyrin + 3 Hydrogen peroxide (R03222, EC 1.3.3.4). Catalysed by protoporphyrinogen/coproporphyrinogen III oxidase: hemY (AMED_2644). Alternatively: Protoporphyrinogen IX + 3 Quinone <=> Protoporphyrin + 3 Hydroquinone (R09489, EC 1.3.5.3). Catalysed by menaquinone-dependent protoporphyrinogen oxidase: hemG (AMED_4155).
(10) Protoporphyrin => Heme. Protoporphyrin + Fe2+ <=> Heme + 2 H+ (R00310, EC 4.98.1.1). Catalysed by protoporphyrin/coproporphyrin ferrochelatase: hemH (AMED_4937).

## Reaction sequence 2
(1) Cob(II)yrinate a,c diamide => Adenosyl cobyrinate a,c diamide. 2 ATP + 2 Cob(II)yrinate a,c diamide + [Reduced NADPH---hemoprotein reductase] <=> 2 Triphosphate + 2 Adenosyl cobyrinate a,c diamide + [Oxidized NADPH---hemoprotein reductase] (R12184, EC 2.5.1.17). Catalysed by cob(I)alamin adenosyltransferase: AMED_7771; cob(I)alamin adenosyltransferase: cobO (AMED_7053).
(2) Adenosyl cobyrinate a,c diamide => Adenosyl cobyrinate hexaamide. Adenosyl cobyrinate a,c diamide + 4 L-Glutamine + 4 ATP + 4 H2O <=> Adenosyl cobyrinate hexaamide + 4 L-Glutamate + 4 Orthophosphate + 4 ADP (R05225, EC 6.3.5.10). Catalysed by adenosylcobyric acid synthase: cobQ (AMED_7044).
(3) Adenosyl cobyrinate hexaamide => Adenosyl cobinamide. ATP + Adenosyl cobyrinate hexaamide + (R)-1-Aminopropan-2-ol <=> ADP + Orthophosphate + Adenosyl cobinamide (R07302, EC 6.3.1.10). Catalysed by adenosylcobinamide-phosphate synthase: cobD (AMED_1165), cobD (AMED_7045).
(4) Adenosyl cobinamide => Adenosyl cobinamide phosphate. Adenosyl cobinamide + ATP <=> Adenosyl cobinamide phosphate + ADP (R05221, EC 2.7.1.156). Catalysed by adenosylcobinamide kinase / adenosylcobinamide-phosphate guanylyltransferase: cobP (AMED_7046). Alternatively: Adenosyl cobinamide + GTP <=> Adenosyl cobinamide phosphate + GDP (R06558, EC 2.7.1.156). Catalysed by adenosylcobinamide kinase / adenosylcobinamide-phosphate guanylyltransferase: cobP.
Alternative to steps 3-4: Adenosyl cobyrinate hexaamide => Adenosyl cobinamide phosphate. Adenosyl cobyrinate hexaamide + D-1-Aminopropan-2-ol O-phosphate + ATP <=> Adenosyl cobinamide phosphate + ADP + Orthophosphate (R06529, EC 6.3.1.10). Catalysed by adenosylcobinamide-phosphate synthase: cobD.
(5) Adenosyl cobinamide phosphate => Adenosine-GDP-cobinamide. Adenosyl cobinamide phosphate + GTP <=> Adenosine-GDP-cobinamide + Diphosphate (R05222, EC 2.7.7.62). Catalysed by adenosylcobinamide kinase / adenosylcobinamide-phosphate guanylyltransferase: cobP.
(6) New starting compound: Dimethylbenzimidazole => N1-(5-Phospho-alpha-D-ribosyl)-5,6-dimethylbenzimidazole. Nicotinate D-ribonucleotide + Dimethylbenzimidazole <=> Nicotinate + N1-(5-Phospho-alpha-D-ribosyl)-5,6-dimethylbenzimidazole + H+ (R04148, EC 2.4.2.21). Catalysed by nicotinate-nucleotide--dimethylbenzimidazole phosphoribosyltransferase: cobU (AMED_2180), cobU (AMED_7047).
(7) N1-(5-Phospho-alpha-D-ribosyl)-5,6-dimethylbenzimidazole => alpha-Ribazole. N1-(5-Phospho-alpha-D-ribosyl)-5,6-dimethylbenzimidazole + H2O <=> alpha-Ribazole + Orthophosphate (R04594, EC 3.1.3.73). Catalysed by ribonuclease H / adenosylcobalamin/alpha-ribazole phosphatase: AMED_1174.
(8) Adenosine-GDP-cobinamide + alpha-Ribazole => Cobamide coenzyme. Cobamide coenzyme + GMP <=> Adenosine-GDP-cobinamide + alpha-Ribazole (R05223, EC 2.7.8.26). Catalysed by adenosylcobinamide-GDP ribazoletransferase: cobS (AMED_7048).

## Reaction sequence 3
(1) L-Glutamyl-tRNA(Glu) => (S)-4-Amino-5-oxopentanoate. Reaction R04109 (hemA), as in step 2 of reaction sequence 1.
(2) (S)-4-Amino-5-oxopentanoate => 5-Aminolevulinate. Reaction R02272 (hemL), as in step 3 of reaction sequence 1.
(3) 5-Aminolevulinate => Porphobilinogen. Reaction R00036 (hemB), as in step 4 of reaction sequence 1.
(4) Porphobilinogen => Hydroxymethylbilane. Reaction R00084 (hemC), as in step 5 of reaction sequence 1.
(5) Hydroxymethylbilane => Uroporphyrinogen III. Reaction R03165 (hemD), as in step 6 of reaction sequence 1.
(6) Uroporphyrinogen III => Coproporphyrinogen III. Reaction R03197 (hemE), as in step 7 of reaction sequence 1.
(7) Coproporphyrinogen III => Coproporphyrin III. Coproporphyrinogen III + 3 Oxygen <=> Coproporphyrin III + 3 Hydrogen peroxide (R04178, EC 1.3.3.15). Catalysed by protoporphyrinogen/coproporphyrinogen III oxidase: hemY.
(8) Coproporphyrin III => Fe-coproporphyrin III. Fe-coproporphyrin III + 2 H+ <=> Coproporphyrin III + Fe2+ (R11329, EC 4.99.1.9). Catalysed by protoporphyrin/coproporphyrin ferrochelatase: hemH.
(9) Fe-coproporphyrin III => Heme. Fe-coproporphyrin III + 2 Hydrogen peroxide <=> Heme + 2 CO2 + 4 H2O (R11522, EC 1.3.98.5). Catalysed by hydrogen peroxide-dependent heme synthase: AMED_2645.

## Reaction sequence 4
(1) L-Glutamyl-tRNA(Glu) => (S)-4-Amino-5-oxopentanoate. Reaction R04109 (hemA), as in step 2 of reaction sequence 1.
(2) (S)-4-Amino-5-oxopentanoate => 5-Aminolevulinate. Reaction R02272 (hemL), as in step 3 of reaction sequence 1.
(3) 5-Aminolevulinate => Porphobilinogen. Reaction R00036 (hemB), as in step 4 of reaction sequence 1.
(4) Porphobilinogen => Hydroxymethylbilane. Reaction R00084 (hemC), as in step 5 of reaction sequence 1.
(5) Hydroxymethylbilane => Uroporphyrinogen III. Reaction R03165 (hemD), as in step 6 of reaction sequence 1.
(6) Uroporphyrinogen III => Precorrin 2. 2 S-Adenosyl-L-methionine + Uroporphyrinogen III <=> 2 S-Adenosyl-L-homocysteine + Precorrin 2 (R03194, EC 2.1.1.107). Catalysed by uroporphyrin-III C-methyltransferase / precorrin-2 dehydrogenase / sirohydrochlorin ferrochelatase: cysG (AMED_4999); uroporphyrinogen III methyltransferase / synthase: hemD.
(7) Precorrin 2 => Sirohydrochlorin. Precorrin 2 + NAD+ <=> Sirohydrochlorin + NADH + H+ (R03947, EC 1.3.1.76). Catalysed by uroporphyrin-III C-methyltransferase / precorrin-2 dehydrogenase / sirohydrochlorin ferrochelatase: cysG.
(8) Sirohydrochlorin => Siroheme. Siroheme + 2 H+ <=> Fe2+ + Sirohydrochlorin (R02864, EC 4.99.1.4). Catalysed by uroporphyrin-III C-methyltransferase / precorrin-2 dehydrogenase / sirohydrochlorin ferrochelatase: cysG.

## Reaction sequence 5
(1) Uroporphyrinogen III => Precorrin 2. Reaction R03194 (cysG, hemD), as in step 6 of reaction sequence 4.
(2) Precorrin 2 => Precorrin 3A. S-Adenosyl-L-methionine + Precorrin 2 <=> S-Adenosyl-L-homocysteine + Precorrin 3A + H+ (R03948, EC 2.1.1.130). Catalysed by precorrin-2 C20-methyltransferase / precorrin-3B C17-methyltransferase: cobI (AMED_7061).
(3) Precorrin 3A => Precorrin 3B. Precorrin 3A + Oxygen + NADH + H+ <=> Precorrin 3B + NAD+ + H2O (R05217, EC 1.14.13.83). Catalysed by precorrin-3B synthase: cobG (AMED_7063).
(4) Precorrin 3B => Precorrin 4. S-Adenosyl-L-methionine + Precorrin 3B <=> S-Adenosyl-L-homocysteine + Precorrin 4 (R05180, EC 2.1.1.131). Catalysed by precorrin-2 C20-methyltransferase / precorrin-3B C17-methyltransferase: cobI.
(5) Precorrin 4 => Precorrin 5. S-Adenosyl-L-methionine + Precorrin 4 <=> S-Adenosyl-L-homocysteine + Precorrin 5 (R05181, EC 2.1.1.133). Catalysed by precorrin-4/cobalt-precorrin-4 C11-methyltransferase: cobM (AMED_7056).
(6) Precorrin 5 => Precorrin 6X. Precorrin 6X + Acetate + S-Adenosyl-L-homocysteine <=> Precorrin 5 + S-Adenosyl-L-methionine + H2O (R05219, EC 2.1.1.152). Catalysed by precorrin-6A synthase: cobF (AMED_6899).
(7) Precorrin 6X => Precorrin 6Y. Precorrin 6Y + NADP+ <=> Precorrin 6X + NADPH + H+ (R05150, EC 1.3.1.54). Catalysed by precorrin-6A/cobalt-precorrin-6A reductase: cobK (AMED_7058).
(8) Precorrin 6Y => Precorrin 8X. 2 S-Adenosyl-L-methionine + Precorrin 6Y <=> 2 S-Adenosyl-L-homocysteine + Precorrin 8X + CO2 (R05149, EC 2.1.1.132). Catalysed by precorrin-6B C5,15-methyltransferase / cobalt-precorrin-6B C5,C15-methyltransferase: cobL (AMED_7055).
(9) Precorrin 8X <=> Hydrogenobyrinate (R05177, EC 5.4.99.61). Catalysed by precorrin-8X/cobalt-precorrin-8 methylmutase: cobH (AMED_7062).
(10) Hydrogenobyrinate => Hydrogenobyrinate a,c diamide. Hydrogenobyrinate + 2 L-Glutamine + 2 ATP + 2 H2O <=> Hydrogenobyrinate a,c diamide + 2 Orthophosphate + 2 L-Glutamate + 2 ADP (R05224, EC 6.3.5.9). Catalysed by cobyrinic acid a,c-diamide synthase: cobB (AMED_7052).
(11) Hydrogenobyrinate a,c diamide => Cob(II)yrinate a,c diamide. Hydrogenobyrinate a,c diamide + Cobalt ion + ATP + H2O <=> Cob(II)yrinate a,c diamide + Orthophosphate + ADP + H+ (R05227, EC 6.6.1.2). Catalysed by cobaltochelatase CobN: cobN (AMED_7069).

## Further reactions
Cobalt-sirohydrochlorin => Cobalt-factor III. Cobalt-sirohydrochlorin + S-Adenosyl-L-methionine <=> Cobalt-factor III + S-Adenosyl-L-homocysteine (R05808, EC 2.1.1.151). Catalysed by precorrin-2 C20-methyltransferase / precorrin-3B C17-methyltransferase: cobI.
Cobalt-precorrin 4 => Cobalt-precorrin 5A. Cobalt-precorrin 4 + S-Adenosyl-L-methionine <=> Cobalt-precorrin 5A + S-Adenosyl-L-homocysteine (R05810, EC 2.1.1.271). Catalysed by precorrin-4/cobalt-precorrin-4 C11-methyltransferase: cobM.
Cobalt-precorrin 6 => Cobalt-dihydro-precorrin 6. Cobalt-precorrin 6 + NADH + H+ <=> Cobalt-dihydro-precorrin 6 + NAD+ (R05812, EC 1.3.1.106). Catalysed by precorrin-6A/cobalt-precorrin-6A reductase: cobK.
Cobalt-dihydro-precorrin 6 => Cobalt-precorrin 7. Cobalt-dihydro-precorrin 6 + S-Adenosyl-L-methionine <=> Cobalt-precorrin 7 + S-Adenosyl-L-homocysteine + CO2 (R07774, EC 2.1.1.196). Catalysed by precorrin-6B C5,15-methyltransferase / cobalt-precorrin-6B C5,C15-methyltransferase: cobL.
Cobalt-precorrin 7 => Cobalt-precorrin 8. Cobalt-precorrin 7 + S-Adenosyl-L-methionine <=> Cobalt-precorrin 8 + S-Adenosyl-L-homocysteine (R07775, EC 2.1.1.289). Catalysed by precorrin-6B C5,15-methyltransferase / cobalt-precorrin-6B C5,C15-methyltransferase: cobL.
Cobalt-precorrin 8 <=> Cobyrinate (R05814, EC 5.4.99.60). Catalysed by precorrin-8X/cobalt-precorrin-8 methylmutase: cobH.
Cobyrinate => Cob(II)yrinate a,c diamide. Cobyrinate + 2 L-Glutamine + 2 ATP + 2 H2O <=> Cob(II)yrinate a,c diamide + 2 L-Glutamate + 2 ADP + 2 Orthophosphate (R05815, EC 6.3.5.11). Catalysed by cobyrinic acid a,c-diamide synthase: cobB.
Cob(I)yrinate a,c diamide => Adenosyl cobyrinate a,c diamide. Cob(I)yrinate a,c diamide + ATP <=> Adenosyl cobyrinate a,c diamide + Triphosphate (R05220, EC 2.5.1.17). Catalysed by cob(I)alamin adenosyltransferase: AMED_7771; cob(I)alamin adenosyltransferase: cobO.
Uroporphyrinogen I => Coproporphyrinogen I. Uroporphyrinogen I <=> Coproporphyrinogen I + 4 CO2 (R04972, EC 4.1.1.37). Catalysed by uroporphyrinogen decarboxylase: hemE.
Protoporphyrin => Magnesium protoporphyrin. ATP + Protoporphyrin + Magnesium cation + H2O <=> ADP + Orthophosphate + Magnesium protoporphyrin + 2 H+ (R03877, EC 6.6.1.1). Catalysed by magnesium chelatase subunit D: chlD (AMED_7054); magnesium chelatase subunit I: chlI (AMED_4934).
Fe2+ => Fe3+. Oxygen + 4 Fe2+ + 4 H+ <=> 4 Fe3+ + 2 H2O (R00078, EC 1.16.3.1). Catalysed by bacterioferritin B: AMED_0147, AMED_7463.
Biliverdin => Bilirubin. Bilirubin + Oxidised coenzyme F420-(gamma-Glu)n <=> Biliverdin + Reduced coenzyme F420-(gamma-Glu)n (R12481, EC 1.3.98.-). Catalysed by F420H(2)-dependent biliverdin reductase: AMED_1497.
Heme => Heme O. Heme + H2O + trans,trans-Farnesyl diphosphate <=> Heme O + Diphosphate (R07411, EC 2.5.1.141). Catalysed by heme o synthase: cyoE (AMED_2810).
Heme O => Heme A. Heme O + H2O + 2 Acceptor <=> Heme A + 2 Reduced acceptor (R07412, EC 1.17.99.9). Catalysed by heme a synthase: AMED_2824.
Heme => Biliverdin + Fe2+. Heme + 6 Reduced ferredoxin + 3 Oxygen + 6 H+ <=> Biliverdin + Fe2+ + CO + 6 Oxidized ferredoxin + 3 H2O (R11579, EC 1.14.15.20). Catalysed by heme oxygenase (biliverdin-producing, ferredoxin): AMED_8476.
Cob(I)alamin => Cobamide coenzyme. ATP + Cob(I)alamin <=> Triphosphate + Cobamide coenzyme (R01492, EC 2.5.1.17). Catalysed by cob(I)alamin adenosyltransferase: AMED_7771; cob(I)alamin adenosyltransferase: cobO.
Cobinamide => Adenosyl cobinamide. ATP + Cobinamide <=> Triphosphate + Adenosyl cobinamide (R07268, EC 2.5.1.17). Catalysed by cob(I)alamin adenosyltransferase: AMED_7771; cob(I)alamin adenosyltransferase: cobO.

## Compounds on the reference map, across all species
L-Glutamate; Heme; Glycine; L-Threonine; Cobamide coenzyme; 5-Aminolevulinate; Bilirubin; Biliverdin; Cytochrome c; Cob(II)alamin; Siroheme; Cob(I)alamin; Porphobilinogen; Aquacob(III)alamin; Hydroxymethylbilane; Uroporphyrinogen III; Protoporphyrinogen IX; Hemoglobin; Chlorophyllide; Protoporphyrin; Precorrin 2; Uroporphyrin III; 4,5-Dioxopentanoate; Cyanocobalamin; Protochlorophyllide; L-Glutamyl-tRNA(Glu); Transferrin[Fe(II)]2; Dimethylbenzimidazole; Transferrin[Fe(III)]2; (R)-1-Aminopropan-2-ol; Coproporphyrinogen III; Aminoimidazole ribotide; Magnesium protoporphyrin; (S)-4-Amino-5-oxopentanoate; D-1-Aminopropan-2-ol O-phosphate; Magnesium protoporphyrin monomethyl ester; N1-(5-Phospho-alpha-D-ribosyl)-5,6-dimethylbenzimidazole; Chlorophyll a; Chlorophyll b; Uroporphyrinogen I; Uroporphyrin I; Coproporphyrinogen I; Coproporphyrin I; Coproporphyrin III; Precorrin 3A; Cobyrinate; Cobinamide; alpha-Ribazole; Coenzyme F430; Sirohydrochlorin; Apoferritin; Apotransferrin; Oxyhemoglobin; Myoglobin; Cytochrome a; Catalase; Peroxidase; (3Z)-Phycocyanobilin; Bilirubin beta-diglucuronide; L-Urobilinogen; I-Urobilinogen; D-Urobilinogen; L-Urobilin; Urobilin; D-Urobilin; Pheophytin a; Bacteriopheophytin; (3Z)-Phycoerythrobilin; (3Z)-Phytochromobilin; Precorrin 6Y; Precorrin 6X; Hydrogenobyrinate; Precorrin 3B; Precorrin 4; Precorrin 8X; Precorrin 5; Hydrogenobyrinate a,c diamide; Cob(II)yrinate a,c diamide; Cob(I)yrinate a,c diamide; Adenosyl cobyrinate a,c diamide; Adenosyl cobyrinate hexaamide; Adenosyl cobinamide; Adenosyl cobinamide phosphate; Adenosine-GDP-cobinamide; Bacteriochlorophyll a; Bacteriochlorophyll b; Cobalt-sirohydrochlorin; Cobalt-precorrin 4; Cobalt-precorrin 6; Cobalt-dihydro-precorrin 6; Cobalt-precorrin 8; 15,16-Dihydrobiliverdin; 13(1)-Hydroxy-magnesium-protoporphyrin IX 13-monomethyl ester; 13(1)-Oxo-magnesium-protoporphyrin IX 13-monomethyl ester; Divinylprotochlorophyllide; Divinyl chlorophyllide a; Divinylchlorophyll a; Zn-Bacteriochlorophyll a; L-Threonine O-3-phosphate; Fe2+; Fe3+; Heme A; Heme O; Cobalt-precorrin 5A; Cobalt-precorrin 5B; Cobalt-precorrin 7; 7(1)-Hydroxychlorophyllide a; Chlorophyllide b; Cobalt-factor III; Pheophorbide a; Red chlorophyll catabolite; Pyropheophorbide a; Primary fluorescent chlorophyll catabolite; 7(1)-Hydroxychlorophyll a; 3-Vinylbacteriochlorophyllide a; 3-Hydroxyethylbacteriochlorophyllide a; 3-Hydroxyethylchlorophyllide a; Bacteriochlorophyllide a; Bacteriochlorophyllide b; 8-Ethyl-12-methyl-3-vinylbacteriochlorophyllide d; Bacteriochlorophyllide d; Bacteriochlorophyllide c; Bacteriochlorophyll d; Bacteriochlorophyll c; Ferritin; 5-Oxo-delta-bilirubin; Geranylgeranyl bacteriochlorophyllide a; Fe-coproporphyrin III; 8,12-Diethyl-3-vinylbacteriochlorophyllide d; 12-Ethyl-8-propyl-3-vinylbacteriochlorophyllide d; 12-Ethyl-8-isobutyl-3-vinylbacteriochlorophyllide d; 8-Ethyl-12-methylbacteriochlorophyllide d; 8,12-Diethylbacteriochlorophyllide d; 12-Ethyl-8-propylbacteriochlorophyllide d; 12-Ethyl-8-isobutylbacteriochlorophyllide d; Geranylgeranyl bacteriochlorophyllide b; Nickel-sirohydrochlorin; Nickel-sirohydrochlorin a,c-diamide; 15,17(3)-Seco-F430-17(3)-acid; Bacteriochlorophyllide e; Biliverdin-IX-delta; Biliverdin-IX-beta; 5-Hydroxybenzimidazole; 12,18-Didecarboxysiroheme; Dihydro-heme d1; Heme d1; 5-Methoxybenzimidazole; 5-Methoxy-6-methylbenzimidazole

The pathway described above: Porphyrin metabolism - Amycolatopsis mediterranei U32
KEGG pathway amd00860
Class: Metabolism > Metabolism of cofactors and vitamins

Porphyrins are a group of chemical compounds with the backbone ring structure consisting of four linked pyrrole units. Metal complexes of porphyrins, as well as those of corrinoids with the one-carbon shorter ring structure, play important biological roles. They include iron-containing heme, magnesium-containing chlorophyll, nickel-containing coenzyme F430 and cobalt-containing cobamide (such as vitamin B12 coenzyme) as shown in this map.

## Modules complete in this genome
Heme biosynthesis, plants and bacteria, glutamate => heme (M00121)
Cobalamin biosynthesis, cobyrinate a,c-diamide => cobalamin (M00122)
Siroheme biosynthesis, glutamyl-tRNA => siroheme (M00846)
Heme biosynthesis, bacteria, glutamyl-tRNA => coproporphyrin III => heme (M00926)

## Related pathways
Purine metabolism; Alanine, aspartate and glutamate metabolism; Glycine, serine and threonine metabolism; Riboflavin metabolism
